One subsystem of salty-1119-2201-3+ (johnmay/metingear), a genome-scale metabolic model of Salmonella enterica subsp. enterica serovar Typhimurium str. LT2: 56 reactions and 106 genes.

- 4 H [periplasm] + ADP [cytosol] + Phosphate [cytosol] <=> H2O [cytosol] + ATP [cytosol] + 3 H [cytosol]. ATP synthase four protons for one ATP  periplasm (EC 3.6.3.14), encoded by ((atpF [STM3869] and atpE [STM3870] and atpB [STM3871]) and (atpC [STM3864] and atpD [STM3865] and atpG [STM3866] and atpA [STM3867] and atpH [STM3868])) or ((atpF [STM3869] and atpE [STM3870] and atpB [STM3871]) and (atpC [STM3864] and atpD [STM3865] and atpG [STM3866] and atpA [STM3867] and atpH [STM3868]) and atpI [STM3872]).
- L-Carnitine + gamma-butyrobetainyl-CoA <=> gamma-butyrobetaine + L-Carnitinyl-CoA in the cytosol. gamma butyrobetainyl CoA carnitine CoA transferase (EC 2.8.3.21), encoded by caiB [STM0072].
- L-Carnitinyl-CoA <=> D-carnitinyl-CoA in the cytosol. carnitine CoA racemase (EC 5.1.1), encoded by caiD [STM0070].
- L-Carnitine + crotonobetainyl-CoA <=> L-Carnitinyl-CoA + crotonobetaine in the cytosol. crotonobetainyl CoA carnitine CoA transferase (EC 2.8.3.21), encoded by caiB [STM0072].
- L-Carnitinyl-CoA <=> H2O + crotonobetainyl-CoA in the cytosol. Carnityl CoA dehydratse (EC 4.2.1.149), encoded by caiD [STM0070].
- ATP + Coenzyme-A + crotonobetaine => ADP + Phosphate + crotonobetainyl-CoA in the cytosol. Crotonobetaine CoA Ligase, encoded by caiC [STM0071].
- ATP + Coenzyme-A + L-Carnitine => ADP + Phosphate + L-Carnitinyl-CoA in the cytosol. Carnitine CoA Ligase, encoded by caiC [STM0071].
- ATP + Coenzyme-A + D-Carnitine => ADP + Phosphate + D-carnitinyl-CoA in the cytosol. D Carnitine CoA Ligase, encoded by caiC [STM0071].
- 4 H [cytosol] + Ubiquinol-8 [cytosol] + 0.5 O2 [cytosol] => H2O [cytosol] + Ubiquinone-8 [cytosol] + 4 H [periplasm]. cytochrome oxidase bo3 ubiquinol 8 4 protons  periplasm, encoded by cyoD [STM0440] and cyoC [STM0441] and cyoB [STM0442] and cyoA [STM0443].
- 2 H [cytosol] + Ubiquinone-8 [cytosol] + Formate [periplasm] => H [periplasm] + CO2 [periplasm] + Ubiquinol-8 [cytosol]. formate dehydrogenase quinone 8  periplasm, encoded by (fdoI [STM4035] and fdoH [STM4036] and fdoG [STM4037]) or (fdnG [STM1570] and fdnH [STM1569] and fdnI [STM1568]).
- Ubiquinone-8 + Glycerol-3-phosphate => Ubiquinol-8 + Dihydroxyacetone-phosphate in the cytosol. glycerol 3 phosphate dehydrogenase ubiquinone 8, encoded by (glpA [STM2284] and glpB [STM2285] and glpC [STM2286]) or glpD [STM3526].
- H2O [periplasm] + Ubiquinone-8 [cytosol] + D-Glucose [periplasm] => H [periplasm] + Ubiquinol-8 [cytosol] + D-Gluconate [periplasm]. Glucose dehydrogenase ubiquinone 8 as acceptor  periplasm, encoded by yliI [STM0861] or gcd [STM0169].
- D-Lactate + Ubiquinone-8 => Pyruvate + Ubiquinol-8 in the cytosol. D lactate dehydrogenase, encoded by dld [STM2167].
- H2O + Pyruvate + Ubiquinone-8 => CO2 + Acetate + Ubiquinol-8 in the cytosol. pyruvate oxidase, encoded by poxB [STM0935].
- Ubiquinone-8 + L-Lactate => Pyruvate + Ubiquinol-8 in the cytosol. L Lactate dehydrogenase ubiquinone (EC 1.1.2.3), encoded by lldD [STM3694].
- 2 H [cytosol] + Ubiquinol-8 [cytosol] + Nitrate [cytosol] => H2O [cytosol] + Ubiquinone-8 [cytosol] + Nitrite [cytosol] + 2 H [periplasm]. Nitrate reductase Ubiquinol 8  periplasm, encoded by (narV [STM1580] and narW [STM1579] and narY [STM1578] and narZ [STM1577]) or (narG [STM1764] and narH [STM1763] and narJ [STM1762] and narI [STM1761]).
- 5 H + 3 Nicotinamide-adenine-dinucleotide--reduced + Nitrite => Ammonium + 2 H2O + 3 Nicotinamide-adenine-dinucleotide in the cytosol. nitrite Reductase NADH (EC 1.7.1.15, 1.7.1.4), encoded by nirB [STM3474] and nirD [STM3475].
- Nicotinamide-adenine-dinucleotide + Nicotinamide-adenine-dinucleotide-phosphate--reduced => Nicotinamide-adenine-dinucleotide--reduced + Nicotinamide-adenine-dinucleotide-phosphate in the cytosol. NAD transhydrogenase (EC 1.6.1.1, 1.6.1.2, 1.6.1.3), encoded by udhA [STM4126] or (pntB [STM1480] and pntA [STM1479]).
- H + Nicotinamide-adenine-dinucleotide--reduced + Menaquinone-8 => Nicotinamide-adenine-dinucleotide + Menaquinol-8 in the cytosol. NADH dehydrogenase menaquinone 8 0 protons, encoded by ndh [STM1211].
- 2 H [cytosol] + Menaquinol-8 [cytosol] + Nitrate [cytosol] => H2O [cytosol] + Menaquinone-8 [cytosol] + Nitrite [cytosol] + 2 H [periplasm]. Nitrate reductase Menaquinol 8  periplasm, encoded by (narV [STM1580] and narW [STM1579] and narY [STM1578] and narZ [STM1577]) or (narG [STM1764] and narH [STM1763] and narJ [STM1762] and narI [STM1761]).
- 2 H [cytosol] + Menaquinone-8 [cytosol] + Formate [periplasm] => H [periplasm] + Menaquinol-8 [cytosol] + CO2 [periplasm]. Formate Dehydrogenase menaquinone 8  periplasm, encoded by (fdnG [STM1570] and fdnH [STM1569] and fdnI [STM1568]) or (fdoI [STM4035] and fdoH [STM4036] and fdoG [STM4037]).
- 2 O2 + Menaquinol-8 => Menaquinone-8 + 2 H + 2 Superoxide-anion in the cytosol. quinol monooxygenase menaquinol 8, encoded by ygiN [STM3180].
- Menaquinone-8 + Glycerol-3-phosphate => Menaquinol-8 + Dihydroxyacetone-phosphate in the cytosol. glycerol 3 phosphate dehydrogenase menaquinone 8, encoded by glpA [STM2284] and glpB [STM2285] and glpC [STM2286].
- H [periplasm] + Menaquinol-8 [cytosol] + Trimethylamine-N-oxide [periplasm] => H2O [periplasm] + Menaquinone-8 [cytosol] + trimethylamine [periplasm]. Trimethylamine N oxide reductase menaquinol 8  periplasm, encoded by torC [STM3823] and torA [STM3822].
- Menaquinone-8 + L-Lactate => Pyruvate + Menaquinol-8 in the cytosol. L Lactate dehydrogenase menaquinone (EC 1.1.2.3), encoded by lldD [STM3694].
- 2 H [cytosol] + Menaquinol-8 [cytosol] + 0.5 O2 [cytosol] => H2O [cytosol] + Menaquinone-8 [cytosol] + 2 H [periplasm]. cytochrome oxidase bd menaquinol 8 2 protons  periplasm, encoded by STM1792 and STM1793.
- 4 H [cytosol] + Nicotinamide-adenine-dinucleotide--reduced [cytosol] + Menaquinone-8 [cytosol] => Nicotinamide-adenine-dinucleotide [cytosol] + Menaquinol-8 [cytosol] + 3 H [periplasm]. NADH dehydrogenase menaquinone 8 3 protons  periplasm (EC 1.6.5.3), encoded by nuoN [STM2316.S] and nuoM [STM2317] and nuoL [STM2318] and nuoK [STM2319] and nuoJ [STM2320] and nuoI [STM2321] and nuoH [STM2322] and nuoG [STM2323.S] and nuoF [STM2324] and nuoE [STM2325] and nuoC [STM2326] and nuoB [STM2327] and nuoA [STM2328].
- Menaquinol-8 [cytosol] + Tetrathionate [periplasm] => Menaquinone-8 [cytosol] + 2 H [periplasm] + 2 Thiosulfate [periplasm]. Tetrathionate Dehydrogenase menaquinone 8  periplasm, encoded by ttrA [STM1383] and ttrB [STM1385] and ttrC [STM1384].
- H + Nicotinamide-adenine-dinucleotide-phosphate--reduced + Menaquinone-8 => Nicotinamide-adenine-dinucleotide-phosphate + Menaquinol-8 in the cytosol. NADPH Quinone Reductase Menaquinone 8, encoded by mdaB [STM3179].
- 2 H [periplasm] + Menaquinol-8 [cytosol] + Thiosulfate [periplasm] => Menaquinone-8 [cytosol] + Sulfite [periplasm] + Hydrogen-sulfide [periplasm] + 2 H [cytosol]. Thiosulfate Dehydrogenase menaquinone 8  periplasm, encoded by phsA [STM2065] and phsB [STM2064] and phsC [STM2063].
- 2 H [cytosol] + Menaquinone-8 [cytosol] + H2 [cytosol] => Menaquinol-8 [cytosol] + 2 H [periplasm]. Hydrogenase menaquinone8 2 protons  periplasm, encoded by (STM1786 and STM1787 and STM1788) or (hybC [STM3147] and hypO [STM3150]) or (STM1538 and STM1539).
- Menaquinol-8 [cytosol] + Dimethyl-sulfoxide [periplasm] => H2O [periplasm] + Menaquinone-8 [cytosol] + Dimethyl-sulfide [periplasm]. Dimethyl sulfoxide reductase Menaquinol 8, encoded by (STM1499 and STM1498 and STM1497 and STM1496) or (dmsA [STM0964] and dmsB [STM0965] and dmsC [STM0966]) or (STM4305 [STM4305.S] and STM4306 and STM4307) or (STM2528 and STM2530 and STM2529).
- Menaquinol-8 [cytosol] + Trithionate [periplasm] => Menaquinone-8 [cytosol] + Thiosulfate [periplasm] + Sulfite [periplasm] + 4 H [cytosol]. Trithionate Reductase, encoded by ttrA [STM1383] and ttrC [STM1384] and ttrB [STM1385].
- 2 H [periplasm] + 2-Demethylmenaquinol-8 [cytosol] + Thiosulfate [periplasm] => Sulfite [periplasm] + 2-Demethylmenaquinone-8 [cytosol] + Hydrogen-sulfide [periplasm] + 2 H [cytosol]. Thiosulfate Dehydrogenase Demethylmenaquinol 8  periplasm, encoded by phsA [STM2065] and phsB [STM2064] and phsC [STM2063].
- 2-Demethylmenaquinone-8 + Glycerol-3-phosphate => 2-Demethylmenaquinol-8 + Dihydroxyacetone-phosphate in the cytosol. glycerol 3 phosphate dehydrogenase demethylmenaquinone 8 (EC 1.1.99.5), encoded by glpA [STM2284] and glpB [STM2285] and glpC [STM2286].
- H [periplasm] + 2-Demethylmenaquinol-8 [cytosol] + Trimethylamine-N-oxide [periplasm] => H2O [periplasm] + 2-Demethylmenaquinone-8 [cytosol] + trimethylamine [periplasm]. Trimethylamine N oxide reductase demethylmenaquinol 8  periplasm, encoded by torC [STM3823] and torA [STM3822].
- 4 H [cytosol] + Nicotinamide-adenine-dinucleotide--reduced [cytosol] + 2-Demethylmenaquinone-8 [cytosol] => Nicotinamide-adenine-dinucleotide [cytosol] + 2-Demethylmenaquinol-8 [cytosol] + 3 H [periplasm]. NADH dehydrogenase demethylmenaquinone 8 3 protons  periplasm (EC 1.6.5.3), encoded by nuoN [STM2316.S] and nuoM [STM2317] and nuoL [STM2318] and nuoK [STM2319] and nuoJ [STM2320] and nuoI [STM2321] and nuoH [STM2322] and nuoG [STM2323.S] and nuoF [STM2324] and nuoE [STM2325] and nuoC [STM2326] and nuoB [STM2327] and nuoA [STM2328].
- 2-Demethylmenaquinol-8 [cytosol] + Tetrathionate [periplasm] => 2-Demethylmenaquinone-8 [cytosol] + 2 H [periplasm] + 2 Thiosulfate [periplasm]. Tetrathionate Dehydrogenase Demethylmenaquinol 8 periplasm, encoded by ttrA [STM1383] and ttrB [STM1385] and ttrC [STM1384].
- H + Nicotinamide-adenine-dinucleotide--reduced + 2-Demethylmenaquinone-8 => Nicotinamide-adenine-dinucleotide + 2-Demethylmenaquinol-8 in the cytosol. NADH dehydrogenase demethylmenaquinone 8 0 protons, encoded by ndh [STM1211].
- 2-Demethylmenaquinol-8 [cytosol] + Dimethyl-sulfoxide [periplasm] => H2O [periplasm] + Dimethyl-sulfide [periplasm] + 2-Demethylmenaquinone-8 [cytosol]. Dimethyl sulfoxide reductase Demethylmenaquinol 8, encoded by (dmsA [STM0964] and dmsB [STM0965] and dmsC [STM0966]) or (STM4305 [STM4305.S] and STM4306 and STM4307) or (STM2528 and STM2530 and STM2529).
- H + Nicotinamide-adenine-dinucleotide-phosphate--reduced + 2-Demethylmenaquinone-8 => Nicotinamide-adenine-dinucleotide-phosphate + 2-Demethylmenaquinol-8 in the cytosol. NADPH Quinone Reductase 2 Demethylmenaquinone 8, encoded by mdaB [STM3179].
- 2 H [periplasm] + Nicotinamide-adenine-dinucleotide--reduced [cytosol] + Nicotinamide-adenine-dinucleotide-phosphate [cytosol] => Nicotinamide-adenine-dinucleotide [cytosol] + Nicotinamide-adenine-dinucleotide-phosphate--reduced [cytosol] + 2 H [cytosol]. NAD P transhydrogenase periplasm (EC 1.6.1.1), encoded by pntB [STM1480] and pntA [STM1479].
- H + Nicotinamide-adenine-dinucleotide-phosphate--reduced + Ubiquinone-8 => Nicotinamide-adenine-dinucleotide-phosphate + Ubiquinol-8 in the cytosol. NADPH Quinone Reductase Ubiquinone 8, encoded by mdaB [STM3179].
- H + Nicotinamide-adenine-dinucleotide-phosphate--reduced + Oxidized-thioredoxin => Nicotinamide-adenine-dinucleotide-phosphate + Reduced-thioredoxin in the cytosol. thioredoxin reductase NADPH (EC 1.6.4.5, 1.8.1.9), encoded by (trxA [STM3915] and (trxB [STM0958] and trxB [STM0958])) or trxC [STM2649].
- 2 H [cytosol] + H2 [cytosol] + 2-Demethylmenaquinone-8 [cytosol] => 2-Demethylmenaquinol-8 [cytosol] + 2 H [periplasm]. Hydrogenase Demethylmenaquinone 8 2 protons  periplasm (EC 1.18.99.1), encoded by (STM1786 and STM1787 and STM1788) or (hybC [STM3147] and hypO [STM3150]) or (STM1538 and STM1539).
- 2 H [periplasm] + Ubiquinol-8 [cytosol] + Thiosulfate [periplasm] => Ubiquinone-8 [cytosol] + Sulfite [periplasm] + Hydrogen-sulfide [periplasm] + 2 H [cytosol]. Thiosulfate Dehydrogenase ubiquinone 8  periplasm, encoded by phsA [STM2065] and phsB [STM2064] and phsC [STM2063].
- 4 H [cytosol] + Nicotinamide-adenine-dinucleotide--reduced [cytosol] + Ubiquinone-8 [cytosol] => Nicotinamide-adenine-dinucleotide [cytosol] + Ubiquinol-8 [cytosol] + 3 H [periplasm]. NADH dehydrogenase ubiquinone 8 3 protons  periplasm (EC 1.6.5.3), encoded by nuoN [STM2316.S] and nuoM [STM2317] and nuoL [STM2318] and nuoK [STM2319] and nuoJ [STM2320] and nuoI [STM2321] and nuoH [STM2322] and nuoG [STM2323.S] and nuoF [STM2324] and nuoE [STM2325] and nuoC [STM2326] and nuoB [STM2327] and nuoA [STM2328].
- H + Nicotinamide-adenine-dinucleotide--reduced + Ubiquinone-8 => Nicotinamide-adenine-dinucleotide + Ubiquinol-8 in the cytosol. NADH dehydrogenase ubiquinone 8, encoded by ndh [STM1211].
- ATP + Diphosphate <=> ADP + Inorganic-triphosphate in the cytosol. polyphosphate kinase, encoded by ppk [STM2501].
- Phosphate + ATP => ADP + Diphosphate in the cytosol. polyphosphate kinase, encoded by ppk [STM2501].
- 2 O2 + Ubiquinol-8 => Ubiquinone-8 + 2 H + 2 Superoxide-anion in the cytosol. quinol monooxygenase Ubiquinol 8, encoded by ygiN [STM3180].
- Ubiquinone-8 + Succinate => Fumarate + Ubiquinol-8 in the cytosol. succinate dehydrogenase irreversible, encoded by sdhC [STM0732] and sdhD [STM0733] and sdhA [STM0734] and sdhB [STM0735].
- 2 H [cytosol] + Ubiquinol-8 [cytosol] + 0.5 O2 [cytosol] => H2O [cytosol] + Ubiquinone-8 [cytosol] + 2 H [periplasm]. cytochrome oxidase bd ubiquinol 8 2 protons  periplasm, encoded by (STM1792 and STM1793) or (cydA [STM0740] and cydB [STM0741]).
- Ubiquinol-8 [cytosol] + Tetrathionate [periplasm] => Ubiquinone-8 [cytosol] + 2 H [periplasm] + 2 Thiosulfate [periplasm]. Tetrathionate Dehydrogenase ubiquinone 8  periplasm, encoded by ttrA [STM1383] and ttrB [STM1385] and ttrC [STM1384].
- 2 H [cytosol] + Ubiquinone-8 [cytosol] + H2 [cytosol] => Ubiquinol-8 [cytosol] + 2 H [periplasm]. hydrogenase ubiquinone 8 2 protons  periplasm, encoded by (STM1786 and STM1787 and STM1788) or (hybC [STM3147] and hypO [STM3150]) or (hycG [STM2847] and hycF [STM2848] and hycE [STM2849] and hycD [STM2850] and hycC [STM2851] and hycB [STM2852]) or (STM1538 and STM1539).
- Ubiquinol-8 [cytosol] + Trithionate [extracellular] => Ubiquinone-8 [cytosol] + Sulfite [extracellular] + Thiosulfate [extracellular] + 4 H [cytosol]. Trithionate Reductase, encoded by ttrA [STM1383] and ttrC [STM1384] and ttrB [STM1385].

Genes: atpF, atpE, atpB, atpC, atpD, atpG, atpA, atpH, atpI, caiB, caiC, caiD, cyoD, cyoC, cyoB, cyoA, fdoI, fdoH, fdoG, fdnG, fdnH, fdnI, glpA, glpB, glpC, glpD, yliI, gcd, dld, lldD, ndh, nuoN, nuoM, nuoL, nuoK, nuoJ, nuoI, nuoH, nuoG, nuoF, nuoE, nuoC, nuoB, nuoA, mdaB, udhA, pntB, pntA, narV, narW, narY, narZ, narG, narH, narJ, narI, nirB, nirD, poxB, ppk, ygiN, sdhC, sdhD, sdhA, sdhB, torC, torA, trxA, trxB, trxC, STM1792, STM1793, cydA, cydB, ttrA, ttrB, ttrC, phsA, phsB, phsC, STM1786, STM1787, STM1788, hybC, hypO, hycG, hycF, hycE, hycD, hycC, hycB, STM1538, STM1539, STM1499, STM1498, STM1497, STM1496, dmsA, dmsB, dmsC, STM4305, STM4306, STM4307, STM2528, STM2530, STM2529

Subsystem: Oxidative Phosphorylation